One subsystem of 1261637.0 (lanl/friendlyNets), a genome-scale metabolic model of Anaerostipes sp. 992a: 21 reactions and 23 genes.
The model file names no subsystems; reactions are grouped by the subsystem or pathway that their identifiers have in BiGG, VMH, KEGG or MetaCyc, so a group may be only a fragment of its pathway.

1. ATP:shikimate 3-phosphotransferase, EC 2.7.1.71
   Shikimate + ATP → 3-phosphoshikimate + ADP + H+  (cytosol)
   Genes: WP_075671460.1 or WP_075669683.1

2. Phosphoenolpyruvate:3-phosphoshikimate 5-O-(1-carboxyvinyl)-transferase, EC 2.5.1.19
   Phosphoenolpyruvate + 3-phosphoshikimate ⇌ Phosphate + 5-O--1-Carboxyvinyl-3-phosphoshikimate  (cytosol)
   Genes: WP_075670036.1

3. 5-O-(1-Carboxyvinyl)-3-phosphoshikimate phosphate-lyase (chorismate-forming), EC 4.2.3.5
   5-O--1-Carboxyvinyl-3-phosphoshikimate → Phosphate + Chorismate  (cytosol)
   Genes: WP_075669576.1

4. Chorismate pyruvate-lyase (amino-accepting), EC 4.1.3.27
   Chorismate + L-Glutamine → Anthranilate + Pyruvate + L-Glutamate + H+  (cytosol)
   Genes: WP_075670585.1 and (WP_075670583.1 or WP_075669801.1)

5. N-(5-Phospho-D-ribosyl)anthranilate:pyrophosphate phosphoribosyl-transferase, EC 2.4.2.18
   Anthranilate + PRPP → PPi + H+ + N-5-phosphoribosyl-anthranilate  (cytosol)
   Genes: WP_075669460.1 or WP_075670581.1

6. N-(5-Phospho-beta-D-ribosyl)anthranilate ketol-isomerase, EC 5.3.1.24
   N-5-phosphoribosyl-anthranilate ⇌ 1-(2-carboxyphenylamino)-1-deoxyribulose 5-phosphate  (cytosol)
   Genes: WP_075671791.1

7. 1-(2-Carboxyphenylamino)-1-deoxy-D-ribulose-5-phosphate carboxy-lyase(cyclizing), EC 4.1.1.48
   H+ + 1-(2-carboxyphenylamino)-1-deoxyribulose 5-phosphate → H2O + CO2 + Indoleglycerol phosphate  (cytosol)
   Genes: WP_075671789.1

8. (1S,2R)-1-C-(indol-3-yl)glycerol 3-phosphate D-glyceraldehyde-3-phosphate-lyase, EC 4.1.2.8, 4.2.1.20
   Indoleglycerol phosphate ⇌ Glyceraldehyde3-phosphate + indol  (cytosol)
   Genes: WP_075670579.1 and WP_075670577.1

9. L-serine hydro-lyase (adding indole; L-tryptophan-forming), EC 4.2.1.122, 4.2.1.20
   L-Serine + indol → L-Tryptophan + H2O  (cytosol)
   Genes: WP_075670579.1 and WP_075670577.1

10. Chorismate pyruvatemutase, EC 5.4.99.5
   Chorismate → Prephenate  (cytosol)
   Genes: WP_075670362.1 or WP_075669683.1 or WP_075670362.1

11. Prephenate:NAD+ oxidoreductase(decarboxylating), EC 1.3.1.12
   Prephenate + NAD → p-hydroxyphenylpyruvate + NADH + CO2  (cytosol)
   Genes: WP_075670035.1 or WP_075670036.1

12. Prephenate:NADP+ oxidoreductase(decarboxylating), EC 1.3.1.13
   NADP + Prephenate → NADPH + CO2 + p-hydroxyphenylpyruvate  (cytosol)
   Genes: WP_075670035.1

13. prephenate hydro-lyase (decarboxylating; phenylpyruvate-forming), EC 4.2.1.51, 4.2.1.91
   H+ + Prephenate → Phenylpyruvate + H2O + CO2  (cytosol)
   Genes: WP_075670362.1 or WP_075669683.1 or WP_075670362.1

14. chorismate pyruvate-lyase (amino-accepting; anthranilate-forming), EC 4.1.3.27
   NH3 + Chorismate → H2O + Pyruvate + H+ + Anthranilate  (cytosol)
   Genes: WP_075670585.1 and (WP_075670583.1 or WP_075669801.1)

15. Shikimate:NADP+ 3-oxidoreductase, EC 1.1.1.25, 1.1.1.282
   NADP + Shikimate ⇌ 3-Dehydroshikimate + NADPH + H+  (cytosol)
   Genes: WP_075669561.1 or WP_075670420.1 or WP_075669616.1

16. shikimate:NAD+ 3-oxidoreductase, EC 1.1.1.-, 1.1.1.282
   NAD + Shikimate ⇌ NADH + H+ + 3-Dehydroshikimate  (cytosol)
   Genes: WP_075669561.1 or WP_075670420.1 or WP_075669616.1

17. L-quinate:NAD+ 3-oxidoreductase, EC 1.1.1.24, 1.1.1.282
   Quinate + NAD ⇌ NADH + H+ + 5-Dehydroquinate  (cytosol)
   Genes: WP_075669561.1 or WP_075670420.1 or WP_075669616.1

18. 3-Dehydroquinate hydro-lyase, EC 4.2.1.10
   5-Dehydroquinate → H2O + 3-Dehydroshikimate  (cytosol)
   Genes: WP_075669872.1 or WP_143249567.1

19. L-quinate:NADP+ 3-oxidoreductase, EC 1.1.1.282
   NADP + Quinate ⇌ NADPH + H+ + 5-Dehydroquinate  (cytosol)
   Genes: WP_075669561.1 or WP_075670420.1 or WP_075669616.1

20. Phosphoenolpyruvate:D-erythrose-4-phosphate C-(1-carboxyvinyl)transferase (phosphate hydrolysing, 2-carboxy-2-oxoethyl-forming), EC 2.5.1.54, 4.1.2.15
   H2O + Phosphoenolpyruvate + D-Erythrose4-phosphate → Phosphate + DAHP  (cytosol)
   Genes: WP_075669295.1 and WP_075671430.1

21. 2-Dehydro-3-deoxy-D-arabino-heptonate 7-phosphate phosphate-lyase (cyclyzing), EC 4.2.3.4
   DAHP → 5-Dehydroquinate + Phosphate  (cytosol)
   Genes: WP_075671428.1

Subsystem: Phenylalanine, tyrosine and tryptophan biosynthesis